One subsystem of Path2Models BMID000000141687, a genome-scale metabolic model of Rubrobacter xylanophilus (strain DSM 9941 / NBRC 16129): 11 reactions and 21 genes.
The model assigns no subsystems; reactions are grouped by the KEGG pathway of their KEGG reaction, so a group may be only a fragment of its pathway. Arrows are two-way because the pipeline did not curate directions.

1. 6-phospho-D-gluconate:NADP+ 2-oxidoreductase (decarboxylating), EC 1.1.1.-, 1.1.1.44
   CO(2) + D-ribulose 5-phosphate(2-) + NADPH ⇌ 6-phosphonatooxy-D-gluconate + NADP(+)  (intracellular)
   Genes: Rxyl_0050 or MetaCyc_GH8O_201_MONOMER or MetaCyc_GH8O_53_MONOMER

2. D-glucose-6-phosphate:NADP+ 1-oxidoreductase, EC 1.1.1.49
   H(+) + 6-O-phosphono-D-glucono-1,5-lactone + NADPH ⇌ NADP(+) + beta-D-glucose 6-phosphate(2-)  (intracellular)
   Genes: Rxyl_0051 or MetaCyc_GH8O_55_MONOMER or MetaCyc_GH8O_54_MONOMER

3. Isocitrate:NADP+ oxidoreductase (decarboxylating), EC 1.1.1.42
   CO(2) + 2-oxoglutarate + NADPH ⇌ NADP(+) + isocitrate(3-)  (intracellular)
   Genes: Rxyl_1297

4. (5-Glutamyl)-peptide:amino-acid 5-glutamyltransferase, EC 2.3.2.2
   H2O + R-S-Glutathione ⇌ H(+) + R-S-Cysteinylglycine + L-glutamate  (intracellular)
   Genes: Rxyl_0295 or Rxyl_1269

5. R04951, EC 3.4.11.1, 3.4.11.2, 3.4.11.23, 3.4.13.-
   H2O + R-S-Cysteinylglycine ⇌ S-alkyl-L-cysteine + glycine  (intracellular)
   Genes: Rxyl_1124

6. L-cysteinylglycine dipeptidase, EC 3.4.11.1, 3.4.11.2, 3.4.11.23, 3.4.13.-, 3.4.13.18, 3.4.13.3
   H2O + L-cysteinylglycine ⇌ glycine + L-cysteine zwitterion  (intracellular)
   Genes: Rxyl_1124 or MetaCyc_GH8O_1142_MONOMER

7. glutathione gamma-glutamylaminopeptidase, EC 2.3.2.2, 3.4.11.4, 3.4.19.13
   H2O + glutathione ⇌ L-cysteinylglycine + L-glutamate  (intracellular)
   Genes: Rxyl_0295 or Rxyl_1269

8. glutathione:L-amino-acid 5-glutamyltransferase, EC 2.3.2.2
   H(+) + an L-amino acid + glutathione ⇌ 5-L-glutamyl amino acid + L-cysteinylglycine  (intracellular)
   Genes: Rxyl_0295 or Rxyl_1269 or MetaCyc_GH8O_299_MONOMER or MetaCyc_GH8O_1287_MONOMER

9. (5-L-Glutamyl)-L-amino-acid 5-glutamyltransferase (cyclizing), EC 2.3.2.4
   H(+) + an L-amino acid + 5-oxo-L-prolinate ⇌ 5-L-glutamyl amino acid  (intracellular)

10. 5-oxo-L-proline amidohydrolase (ATP-hydrolysing), EC 3.5.2.9
   2 H2O + ATP + 5-oxo-L-prolinate ⇌ H(+) + ADP + L-glutamate + phosphate  (intracellular)
   Genes: MetaCyc_GH8O_1884_MONOMER or MetaCyc_GH8O_1729_MONOMER or MetaCyc_GH8O_1730_MONOMER or MetaCyc_GH8O_1882_MONOMER or MetaCyc_GH8O_2461_MONOMER or MetaCyc_GH8O_2462_MONOMER

11. RX:glutathione R-transferase, EC 2.5.1.18
   hexyl group + R-S-Glutathione ⇌ glutathione + RX  (intracellular)
   Genes: Rxyl_0239 or Rxyl_0300

Subsystem: Glutathione metabolism